One subsystem of GCF_003149285.1 (pascalaldo/bigg_models_data), a genome-scale metabolic model of an organism or community that the file does not name: 5 reactions and 15 genes.
The model file names no subsystems; reactions are grouped by the subsystem or pathway that their identifiers have in BiGG, VMH, KEGG or MetaCyc, so a group may be only a fragment of its pathway.

reaction | equation | compartment | EC | gene rule | PMID
Alanyl aminopeptidase (cys-gly) | Cys Gly + H2O -> L-Cysteine + Glycine | cytosol | 3.4.11.1, 3.4.11.2, 3.4.11.23, 3.4.13.-, 3.4.13.18 | CLOINNGCF_003149285_05210 or CLOINNGCF_003149285_11320 or CLOINNGCF_003149285_11455 or (CLOINNGCF_003149285_03335 and CLOINNGCF_003149285_17155) | -
Cysteine Desulfhydrase | L-Cysteine + H2O -> Hydrogen sulfide + Ammonium + Pyruvate | cytosol | 4.4.1.1, 4.4.1.28, 4.4.1.8 | CLOINNGCF_003149285_11315 or CLOINNGCF_003149285_12190 or CLOINNGCF_003149285_16295 or CLOINNGCF_003149285_20170 | -
Cysteine synthase | O-Acetyl-L-serine + Hydrogen sulfide -> Acetate + L-Cysteine + H+ | cytosol | 2.5.1.47, 2.5.1.65 | CLOINNGCF_003149285_10595 or CLOINNGCF_003149285_10785 or CLOINNGCF_003149285_18585 | -
Cysteine desulfurase | L-Cysteine <-> L-Alanine + Sulfur | cytosol | - | CLOINNGCF_003149285_05210 | -
Serine O-acetyltransferase | Acetyl-CoA + L-Serine <-> O-Acetyl-L-serine + CoA | cytosol | 2.3.1.30 | CLOINNGCF_003149285_10780 or CLOINNGCF_003149285_14205 or CLOINNGCF_003149285_16240 | -

Genes: CLOINNGCF_003149285_05210, CLOINNGCF_003149285_11320, CLOINNGCF_003149285_11455, CLOINNGCF_003149285_03335, CLOINNGCF_003149285_17155, CLOINNGCF_003149285_11315, CLOINNGCF_003149285_12190, CLOINNGCF_003149285_16295, CLOINNGCF_003149285_20170, CLOINNGCF_003149285_10595, CLOINNGCF_003149285_10785, CLOINNGCF_003149285_18585, CLOINNGCF_003149285_10780, CLOINNGCF_003149285_14205, CLOINNGCF_003149285_16240

Subsystem: Cysteine Metabolism